MetaCyc:uracil degradation I (reductive) in an organism or community that the file does not name
Subsystem of Model Exported from COBRA Toolbox (emilpaulitz/PCM), a genome-scale metabolic model of an organism or community that the file does not name. It holds 3 reactions and 1 gene.

- Nicotinamide adenine dinucleotide phosphate + 5,6-Dihydrouracil <=> Nicotinamide adenine dinucleotide phosphate - reduced + H+, proton + Uracil in the chloroplast. 5,6-Dihydrouracil:NADP+ oxidoreductase (EC 1.3.1.2), encoded by At3g17810.
- H2O, water + H+, proton + 3-Ureidopropionate => CO2, carbon dioxide + Ammonia + beta-Alanine in the chloroplast. 3-ureidopropanoate amidohydrolase (EC 3.5.1.6), no gene assigned. Evidence and GPR from Uniprot or BRENDA
- H2O, water + 5,6-Dihydrouracil <=> 3-Ureidopropionate in the chloroplast. 5,6-dihydrouracil amidohydrolase (EC 3.5.2.2), no gene assigned. Evidence and GPR from Uniprot or BRENDA